One subsystem of SRR9219868.asm1 (Gibbons-Lab/2021_microbiome_course_data), a genome-scale metabolic model of an organism or community that the file does not name: 4 reactions and 6 genes.
The model file names no subsystems; reactions are grouped by the subsystem or pathway that their identifiers have in BiGG, VMH, KEGG or MetaCyc, so a group may be only a fragment of its pathway.

- ATP + H+ + Selenate → Adenylylselenate + Diphosphate in the cytosol. Selenate adenylyltransferase (EC 2.7.7.4), encoded by k141_60_96 or (k141_60_97 and k141_60_98). MetaNetX MNXR104310.
- Adenylylselenate + ATP → 3'-Phosphoadenylylselenate + ADP + H+ in the cytosol. Adenylyl-selenate kinase (EC 2.7.1.25), encoded by k141_60_96 or (k141_60_97 and k141_60_98). MetaNetX MNXR95491.
- O-Acetyl-L-serine + Selenide → Acetate + Selenocysteine in the cytosol. O3-Acetyl-L-serine acetate-lyase (adding hydrogen sulfide), cytosol (EC 2.5.1.47), encoded by k141_231_11 or k141_231_17. KEGG R03601; MetaNetX MNXR95414.
- NADPH + Selenocysteine → L-Alanine + NADP+ + Selenide in the cytosol. Selenocysteine lyase (nadph), encoded by k141_227_16. MetaNetX MNXR104313.

Genes: k141_231_11, k141_231_17, k141_60_96, k141_60_97, k141_60_98, k141_227_16

Subsystem: Selenoamino acid metabolism